Lactobacillus plantarum EGD-AQ4 (Tjmoutinho/Lactobacillus): Exchange and demand reactions
Organism: Lactiplantibacillus plantarum EGD-AQ4
99 reactions.

Boundary reactions, extracellular, both ways: H+; L-methionine R-oxide; Pb; Glycine; L-alanylglycine; ala-L-Thr-L; ala-L-glu-L; Salicin; Cd2+; GLUM; D-Fructose; Glycerol-3-phosphate; H2O; L-Glutamate; Na+; Cu2+; D-Mannitol; Cys-Gly; GLCN; NH3; Fe2+; Maltose; Glycerol; Gly-Met; Phosphate; L-Methionine; Choline sulfate; Zn2+; Choline; ala-L-asp-L; D-Glucose; Sucrose; Dulcose; Gly-Phe; D-Serine; L-Serine; Xylose; D-Methionine; N-Acetyl-D-glucosamine; Butyro-betaine; Gly-Cys; Ursin; XAN; Gly-Gln; Allantoin; Riboflavin; Sorbitol; D-Alanine; Galactose; Cytosine; Mg; L-Malate; D-Mannose; Thiamin; L-Lactate; L-Lysine; BET; Gly-Tyr; fe3; Mn2+; Co2+; ARSENOBETAINE; L-Methionine S-oxide; 2-Oxoglutarate; Hg2+; Ala-Leu; gly-asp-L; TRHL; D-Ribose; HYXN; crotonobetaine; gly-pro-L; Gly-Leu; BIOT; O2; gly-glu-L; Ala-Gln; Uracil; L-Glutamine; met-L-ala-L; gly-asn-L; K+; Ala-His; CELB; CO2; Cl-; PAN; Folate; L-Valine; ocdca; Heme; L-Isoleucine; Sulfate; Ca2+; Nicotinamide ribonucleotide; Spermidine; Menaquinone 7; Lanosterol.

Boundary reactions, cytosol, both ways: Biomass.